One subsystem of Model Exported from COBRA Toolbox (emilpaulitz/PCM), a genome-scale metabolic model of an organism or community that the file does not name: 5 reactions and 5 genes.

- NADP+ + D-Glucose 6-phosphate → NADPH + 3 H+, proton + Glucono-delta-lactone-6-phosphate in the chloroplast. D-glucose-6-phosphate:NADP+ 1-oxidoreductase (EC 1.1.1.49), encoded by ATJea_1G18220.
- H2O, water + Glucono-delta-lactone-6-phosphate → H+, proton + 6-Phospho-D-gluconate in the chloroplast. 6-Phosphogluconolactonase (EC 3.1.1.31), encoded by ATJea_5G31220. KEGG R02035.
- NADP+ + D-Glucose 6-phosphate → NADPH + 3 H+, proton + Glucono-delta-lactone-6-phosphate in the chloroplast. D-glucose-6-phosphate:NADP+ 1-oxidoreductase (EC 1.1.1.49), encoded by ATJea_1G32500.
- NADP+ + D-Glucose 6-phosphate → NADPH + 3 H+, proton + Glucono-delta-lactone-6-phosphate in the chloroplast. D-glucose-6-phosphate:NADP+ 1-oxidoreductase (EC 1.1.1.49), encoded by ATJea_5G21030.
- NADP+ + D-Glucose 6-phosphate → NADPH + 3 H+, proton + Glucono-delta-lactone-6-phosphate in the chloroplast. D-glucose-6-phosphate:NADP+ 1-oxidoreductase (EC 1.1.1.49), encoded by ATJea_5G36120.

Genes: ATJea_5G31220, ATJea_1G18220, ATJea_1G32500, ATJea_5G21030, ATJea_5G36120

Subsystem: MetaCyc:pentose phosphate pathway (oxidative branch) I